Alternate Carbon in an organism that the file does not name
Subsystem of OptFlux repository model iAF692, a genome-scale metabolic model of an organism that the file does not name. It holds 1 reaction.
The model file names no subsystems; reactions are grouped by the subsystem or pathway that their identifiers have in BiGG, VMH, KEGG or MetaCyc, so a group may be only a fragment of its pathway.

1. Trans-aconitate methyltransferase, EC 2.1.1.144
   trans-Aconitate + S-Adenosyl-L-methionine -> E-3-carboxy-2-pentenedioate 6-methyl ester + S-Adenosyl-L-homocysteine  (cytosol)